Biosynthesis of nucleotide sugars - Burkholderia sp. CCGE1003
KEGG pathway bgf01250
Organism: Burkholderia sp. CCGE1003 (Prokaryotes > Bacteria > Betaproteobacteria > Burkholderia)
Derived from the reference map by orthology, which does not show that the pathway is active here.
Class: Pathway map

## UDP-MurNAc biosynthesis, Fru-6P => UDP-MurNAc (module M00995, complete in this genome)
Step 1: D-Fructose 6-phosphate => D-Glucosamine 6-phosphate. L-Glutamine + D-Fructose 6-phosphate <=> L-Glutamate + D-Glucosamine 6-phosphate (R00768, EC 2.6.1.16). Catalysed by glutamine---fructose-6-phosphate transaminase (isomerizing): BC1003_0295, BC1003_3291, BC1003_5601.
Step 2: D-Glucosamine 6-phosphate => alpha-D-Glucosamine 1-phosphate. alpha-D-Glucosamine 1-phosphate <=> D-Glucosamine 6-phosphate (R02060, EC 5.4.2.10). Catalysed by phosphoglucosamine mutase: BC1003_2469.
Step 3: alpha-D-Glucosamine 1-phosphate => N-Acetyl-alpha-D-glucosamine 1-phosphate. Acetyl-CoA + alpha-D-Glucosamine 1-phosphate <=> CoA + N-Acetyl-alpha-D-glucosamine 1-phosphate (R05332, EC 2.3.1.157). Catalysed by bifunctional UDP-N-acetylglucosamine pyrophosphorylase / glucosamine-1-phosphate N-acetyltransferase: BC1003_3292.
Step 4: N-Acetyl-alpha-D-glucosamine 1-phosphate => UDP-N-acetyl-alpha-D-glucosamine. UTP + N-Acetyl-alpha-D-glucosamine 1-phosphate <=> Diphosphate + UDP-N-acetyl-alpha-D-glucosamine (R00416, EC 2.7.7.23). Catalysed by bifunctional UDP-N-acetylglucosamine pyrophosphorylase / glucosamine-1-phosphate N-acetyltransferase: BC1003_3292.
Step 5: UDP-N-acetyl-alpha-D-glucosamine => UDP-N-acetyl-3-(1-carboxyvinyl)-D-glucosamine. Phosphoenolpyruvate + UDP-N-acetyl-alpha-D-glucosamine <=> UDP-N-acetyl-3-(1-carboxyvinyl)-D-glucosamine + Orthophosphate (R00660, EC 2.5.1.7). Catalysed by UDP-N-acetylglucosamine 1-carboxyvinyltransferase: BC1003_3162.
Step 6: UDP-N-acetyl-3-(1-carboxyvinyl)-D-glucosamine => UDP-N-acetylmuramate. UDP-N-acetylmuramate + NAD+ <=> UDP-N-acetyl-3-(1-carboxyvinyl)-D-glucosamine + NADH + H+ (R03191, EC 1.3.1.98). Catalysed by UDP-N-acetylmuramate dehydrogenase: BC1003_2793. Alternatively: UDP-N-acetylmuramate + NADP+ <=> UDP-N-acetyl-3-(1-carboxyvinyl)-D-glucosamine + NADPH + H+ (R03192, EC 1.3.1.98). Catalysed by UDP-N-acetylmuramate dehydrogenase: BC1003_2793.

## ADP-LDmanHep biosynthesis, sedoheptulose-7P => ADP-LDmanHep (module M00064, complete in this genome)
Step 1: Sedoheptulose 7-phosphate <=> D-glycero-beta-D-manno-Heptose 7-phosphate (R05645, EC 5.3.1.28). Catalysed by D-sedoheptulose 7-phosphate isomerase: BC1003_0159.
Step 2: D-glycero-beta-D-manno-Heptose 7-phosphate => D-glycero-beta-D-manno-Heptose 1,7-bisphosphate. ATP + D-glycero-beta-D-manno-Heptose 7-phosphate <=> ADP + D-glycero-beta-D-manno-Heptose 1,7-bisphosphate (R05646, EC 2.7.1.167). Catalysed by D-glycero-beta-D-manno-heptose-7-phosphate kinase: BC1003_1507, BC1003_2595.
Step 3: D-glycero-beta-D-manno-Heptose 1,7-bisphosphate => D-glycero-beta-D-manno-Heptose 1-phosphate. D-glycero-beta-D-manno-Heptose 1,7-bisphosphate + H2O <=> D-glycero-beta-D-manno-Heptose 1-phosphate + Orthophosphate (R05647, EC 3.1.3.82). Catalysed by D-glycero-D-manno-heptose 1,7-bisphosphate phosphatase: BC1003_0408, BC1003_4060.
Step 4: D-glycero-beta-D-manno-Heptose 1-phosphate => ADP-D-glycero-beta-D-manno-heptose. ATP + D-glycero-beta-D-manno-Heptose 1-phosphate <=> Diphosphate + ADP-D-glycero-beta-D-manno-heptose (R05644, EC 2.7.7.70). Catalysed by D-glycero-beta-D-manno-heptose 1-phosphate adenylyltransferase: BC1003_0226.
Step 5: ADP-D-glycero-beta-D-manno-heptose <=> ADP-L-glycero-beta-D-manno-heptose (R05176, EC 5.1.3.20). Catalysed by ADP-L-glycero-D-manno-heptose 6-epimerase: BC1003_2594.

## CMP-KDO biosynthesis, ribulose-5P => CMP-KDO (module M00063, complete in this genome)
Step 1: D-Ribulose 5-phosphate => D-Arabinose 5-phosphate. D-Arabinose 5-phosphate <=> D-Ribulose 5-phosphate (R01530, EC 5.3.1.13). Catalysed by arabinose-5-phosphate isomerase: BC1003_0327.
Step 2: D-Arabinose 5-phosphate => 3-Deoxy-D-manno-octulosonate 8-phosphate. 3-Deoxy-D-manno-octulosonate 8-phosphate + Orthophosphate <=> Phosphoenolpyruvate + D-Arabinose 5-phosphate + H2O (R03254, EC 2.5.1.55). Catalysed by 2-dehydro-3-deoxyphosphooctonate aldolase (KDO 8-P synthase): BC1003_1184.
Step 3: 3-Deoxy-D-manno-octulosonate 8-phosphate => 3-Deoxy-D-manno-octulosonate. 3-Deoxy-D-manno-octulosonate 8-phosphate + H2O <=> 3-Deoxy-D-manno-octulosonate + Orthophosphate (R03350, EC 3.1.3.45). Catalysed by 3-deoxy-D-manno-octulosonate 8-phosphate phosphatase (KDO 8-P phosphatase): BC1003_0326.
Step 4: 3-Deoxy-D-manno-octulosonate => CMP-3-deoxy-D-manno-octulosonate. CTP + 3-Deoxy-D-manno-octulosonate <=> Diphosphate + CMP-3-deoxy-D-manno-octulosonate (R03351, EC 2.7.7.38). Catalysed by 3-deoxy-manno-octulosonate cytidylyltransferase (CMP-KDO synthetase): BC1003_2784.

## UDP-Glc biosynthesis, Glc => UDP-Glc (module M00549, complete in this genome)
Step 1: alpha-D-Glucose => alpha-D-Glucose 6-phosphate. ATP + alpha-D-Glucose <=> ADP + alpha-D-Glucose 6-phosphate (R01786, EC 2.7.1.2). Catalysed by glucokinase: BC1003_0884. Alternatively: Polyphosphate + alpha-D-Glucose <=> Polyphosphate + alpha-D-Glucose 6-phosphate (R02189, EC 2.7.1.63). Catalysed by polyphosphate glucokinase: BC1003_4794.
Step 2: alpha-D-Glucose 6-phosphate => D-Glucose 1-phosphate. D-Glucose 1-phosphate <=> alpha-D-Glucose 6-phosphate (R00959, EC 5.4.2.2). Catalysed by phosphomannomutase / phosphoglucomutase: BC1003_0802.
Step 3: D-Glucose 1-phosphate => UDP-glucose. UTP + D-Glucose 1-phosphate <=> Diphosphate + UDP-glucose (R00289, EC 2.7.7.9). Catalysed by UTP--glucose-1-phosphate uridylyltransferase: BC1003_1688, BC1003_2416, BC1003_4873.

## dTDP-L-Rha biosynthesis, Glc-1P => dTDP-L-Rha (module M00793, complete in this genome)
Step 1: D-Glucose 1-phosphate => dTDP-glucose. dTTP + D-Glucose 1-phosphate <=> Diphosphate + dTDP-glucose (R02328, EC 2.7.7.24). Catalysed by glucose-1-phosphate thymidylyltransferase: BC1003_0748.
Step 2: dTDP-glucose => dTDP-4-oxo-6-deoxy-D-glucose. dTDP-glucose <=> dTDP-4-oxo-6-deoxy-D-glucose + H2O (R06513, EC 4.2.1.46). Catalysed by dTDP-glucose 4,6-dehydratase: BC1003_0747.
Step 3: dTDP-4-oxo-6-deoxy-D-glucose <=> dTDP-4-dehydro-beta-L-rhamnose (R06514, EC 5.1.3.13). Catalysed by dTDP-4-dehydrorhamnose 3,5-epimerase: BC1003_0749, BC1003_2204.
Step 4: dTDP-4-dehydro-beta-L-rhamnose => dTDP-L-rhamnose. dTDP-L-rhamnose + NADP+ <=> dTDP-4-dehydro-beta-L-rhamnose + NADPH + H+ (R02777, EC 1.1.1.133). Catalysed by dTDP-4-dehydrorhamnose reductase: BC1003_0750, BC1003_2281.

## UDP-MurNAc biosynthesis, anhMurNAc => UDP-MurNAc (module M00996, complete in this genome)
Step 1: 1,6-Anhydro-N-acetyl-beta-muramate => N-Acetylmuramic acid 6-phosphate. ATP + 1,6-Anhydro-N-acetyl-beta-muramate + H2O <=> ADP + N-Acetylmuramic acid 6-phosphate (R12755, EC 2.7.1.170). Catalysed by anhydro-N-acetylmuramic acid kinase: BC1003_2932.
Step 2: N-Acetylmuramic acid 6-phosphate => N-Acetylmuramate. N-Acetylmuramic acid 6-phosphate + H2O <=> N-Acetylmuramate + Orthophosphate (R11785, EC 3.1.3.105). Catalysed by N-acetyl-D-muramate 6-phosphate phosphatase: BC1003_2611.
Step 3: N-Acetylmuramate => N-Acetylmuramic acid alpha-1-phosphate. N-Acetylmuramate + ATP <=> N-Acetylmuramic acid alpha-1-phosphate + ADP (R11024, EC 2.7.1.221). Catalysed by N-acetylmuramate 1-kinase: BC1003_0398.
Step 4: N-Acetylmuramic acid alpha-1-phosphate => UDP-N-acetylmuramate. N-Acetylmuramic acid alpha-1-phosphate + UTP <=> UDP-N-acetylmuramate + Diphosphate (R11025, EC 2.7.7.99). Catalysed by N-acetyl-alpha-D-muramate 1-phosphate uridylyltransferase: BC1003_0397.

## GDP-Man biosynthesis, Fru-6P => GDP-Man (module M01000, complete in this genome)
Step 1: D-Fructose 6-phosphate <=> D-Mannose 6-phosphate. D-Mannose 6-phosphate <=> D-Fructose 6-phosphate (R00772, EC 5.3.1.8). Catalysed by mannose-1-phosphate guanylyltransferase / mannose-6-phosphate isomerase: BC1003_0546, BC1003_0773, BC1003_1668, BC1003_3966.
Step 2: D-Mannose 6-phosphate <=> D-Mannose 1-phosphate (R01818, EC 5.4.2.8). Catalysed by phosphomannomutase / phosphoglucomutase: BC1003_0802.
Step 3: D-Mannose 1-phosphate => GDP-mannose. GTP + D-Mannose 1-phosphate <=> Diphosphate + GDP-mannose (R00885, EC 2.7.7.13). Catalysed by mannose-1-phosphate guanylyltransferase / mannose-6-phosphate isomerase: BC1003_0546, BC1003_0773, BC1003_1668, BC1003_3966.

## GDP-6-deoxy-Tal biosynthesis, GDP-Man => GDP-6-deoxy-Tal (module M01019, complete in this genome)
Step 1: GDP-mannose => GDP-4-dehydro-6-deoxy-D-mannose. GDP-mannose <=> GDP-4-dehydro-6-deoxy-D-mannose + H2O (R00888, EC 4.2.1.47). Catalysed by GDPmannose 4,6-dehydratase: BC1003_0550, BC1003_1679.
Step 2: GDP-4-dehydro-6-deoxy-D-mannose => GDP-6-deoxy-D-talose. GDP-6-deoxy-D-talose + NAD+ <=> GDP-4-dehydro-6-deoxy-D-mannose + NADH + H+ (R03396, EC 1.1.1.135). Catalysed by GDP-6-deoxy-D-talose 4-dehydrogenase: BC1003_0746. Alternatively: GDP-6-deoxy-D-talose + NADP+ <=> GDP-4-dehydro-6-deoxy-D-mannose + NADPH + H+ (R03398, EC 1.1.1.135). Catalysed by GDP-6-deoxy-D-talose 4-dehydrogenase: BC1003_0746.

## GDP-DDmanHep biosynthesis, sedoheptulose-7P => GDP-DDmanHep (module M01028, partly present)
Step 1: Sedoheptulose 7-phosphate <=> D-glycero-alpha-D-manno-Heptose 7-phosphate (R09769, EC 5.3.1.28). Catalysed by D-sedoheptulose 7-phosphate isomerase: BC1003_0159.
Step 2: D-glycero-alpha-D-manno-Heptose 7-phosphate => D-glycero-alpha-D-manno-Heptose 1,7-bisphosphate. Reaction R09770. No gene is listed for this step.
Step 3: D-glycero-alpha-D-manno-Heptose 1,7-bisphosphate => D-glycero-alpha-D-manno-Heptose 1-phosphate. D-glycero-alpha-D-manno-Heptose 1,7-bisphosphate + H2O <=> D-glycero-alpha-D-manno-Heptose 1-phosphate + Orthophosphate (R09771, EC 3.1.3.83). Catalysed by D-glycero-D-manno-heptose 1,7-bisphosphate phosphatase: BC1003_0408, BC1003_4060.
Step 4: D-glycero-alpha-D-manno-Heptose 1-phosphate => GDP-D-glycero-alpha-D-manno-heptose. Reaction R09772. No gene is listed for this step.

## UDP-Xyl/L-Ara biosynthesis, UDP-Glc => UDP-Xyl => UDP-L-Ala (module M00997, partly present)
Step 1: UDP-glucose => UDP-glucuronate. UDP-glucose + H2O + 2 NAD+ <=> UDP-glucuronate + 2 NADH + 2 H+ (R00286, EC 1.1.1.22). Catalysed by UDPglucose 6-dehydrogenase: BC1003_1670, BC1003_2596.
Step 2: UDP-glucuronate => UDP-D-xylose. UDP-glucuronate <=> UDP-D-xylose + CO2 (R01384, EC 4.1.1.35). Catalysed by UDP-glucuronate decarboxylase: BC1003_4066.
Step 3: UDP-D-xylose <=> UDP-L-arabinose. Reaction R01473. No gene is listed for this step.

## Further reactions
CDP-4-dehydro-6-deoxy-D-glucose => CDP-4-dehydro-3,6-dideoxy-D-glucose. CDP-4-dehydro-3,6-dideoxy-D-glucose + NAD+ + H2O <=> CDP-4-dehydro-6-deoxy-D-glucose + NADH + H+ (R03391, EC 1.17.1.1). Catalysed by CDP-4-dehydro-6-deoxyglucose reductase, E3: BC1003_2722.
CDP-4-dehydro-6-deoxy-D-glucose => CDP-4-dehydro-3,6-dideoxy-D-glucose. CDP-4-dehydro-3,6-dideoxy-D-glucose + NADP+ + H2O <=> CDP-4-dehydro-6-deoxy-D-glucose + NADPH + H+ (R03392, EC 1.17.1.1). Catalysed by CDP-4-dehydro-6-deoxyglucose reductase, E3: BC1003_2722.
GDP-4-dehydro-6-deoxy-D-mannose => GDP-L-fucose. GDP-L-fucose + NADP+ <=> GDP-4-dehydro-6-deoxy-D-mannose + NADPH + H+ (R05692, EC 1.1.1.271). Catalysed by GDP-L-fucose synthase: BC1003_0551.
UDP-N-acetyl-alpha-D-glucosamine <=> UDP-N-acetyl-D-mannosamine (R00420, EC 5.1.3.14). Catalysed by UDP-N-acetylglucosamine 2-epimerase (non-hydrolysing): BC1003_2200.
UDP-glucose <=> UDP-alpha-D-galactose (R00291, EC 5.1.3.2). Catalysed by UDP-glucose 4-epimerase: BC1003_0769, BC1003_0798.
D-Glucose 1-phosphate => ADP-glucose. ATP + D-Glucose 1-phosphate <=> Diphosphate + ADP-glucose (R00948, EC 2.7.7.27). Catalysed by glucose-1-phosphate adenylyltransferase: BC1003_2173.
alpha-D-Glucose 6-phosphate <=> D-Fructose 6-phosphate (R13199, EC 5.3.1.9). Catalysed by glucose-6-phosphate isomerase: BC1003_1630.
N-Acetyl-D-glucosamine => N-Acetyl-alpha-D-glucosamine 1-phosphate. N-Acetyl-D-glucosamine + ATP <=> N-Acetyl-alpha-D-glucosamine 1-phosphate + ADP (R08968, EC 2.7.1.162, 2.7.1.-). Catalysed by N-acetylmuramate 1-kinase: BC1003_0398.
D-Fructose => D-Fructose 6-phosphate. ATP + D-Fructose <=> ADP + D-Fructose 6-phosphate (R00760, EC 2.7.1.4). Catalysed by fructokinase: BC1003_0173.

## Modules complete in this genome
CMP-KDO biosynthesis, ribulose-5P => CMP-KDO (M00063)
ADP-LDmanHep biosynthesis, sedoheptulose-7P => ADP-LDmanHep (M00064)
UDP-Glc biosynthesis, Glc => UDP-Glc (M00549)
dTDP-L-Rha biosynthesis, Glc-1P => dTDP-L-Rha (M00793)
UDP-GlcNAc biosynthesis, prokaryotes, Fru-6P => UDP-GlcNAc (M00909)
UDP-MurNAc biosynthesis, Fru-6P => UDP-MurNAc (M00995)
GDP-L-Fuc biosynthesis, GDP-Man => GDP-L-Fuc (M01016)
UDP-MurNAc biosynthesis, anhMurNAc => UDP-MurNAc (M00996)
GDP-Man biosynthesis, Fru-6P => GDP-Man (M01000)
GDP-6-deoxy-Tal biosynthesis, GDP-Man => GDP-6-deoxy-Tal (M01019)
